One subsystem of GCA_000742135.1 (dienerlab/2026_strain_course), a genome-scale metabolic model of an organism or community that the file does not name: 9 reactions and 5 genes.

1. Pyridoxine:NADP+ 4-oxidoreductase, EC 1.1.1.65
   NADP + Pyridoxol <=> H+ + NADPH + Pyridoxal  (cytosol)
   Genes: KN046818_1_3321
   KEGG R01708; MetaNetX MNXR103366

2. ATP:pyridoxal 5'-phosphotransferase, EC 2.7.1.35
   ATP + Pyridoxal => H+ + ADP + Pyridoxal phosphate  (cytosol)
   Genes: KN046818_1_2398 or KN046818_1_3841
   KEGG R00174; MetaNetX MNXR103361

3. pyridoxine 5'-phosphate oxidase (anaerboic, EC 1.4.3.5
   NAD + Pyridoxine phosphate <=> H+ + NADH + Pyridoxal phosphate  (cytosol)
   Genes: KN046818_1_2400

4. Pyridoxamine:oxygen oxidoreductase (deaminating), EC 1.4.3.5
   H2O + O2 + PM => H2O2 + NH3 + Pyridoxal  (cytosol)
   Genes: KN046818_1_2400
   KEGG R01710; MetaNetX MNXR103367

5. Pyridoxine:oxygen oxidoreductase (deaminating), EC 1.4.3.5
   O2 + Pyridoxol => H2O2 + Pyridoxal  (cytosol)
   Genes: KN046818_1_1070 or KN046818_1_2400
   KEGG R01711; MetaNetX MNXR103363

6. ATP:pyridoxine 5'-phosphotransferase, EC 2.7.1.35
   ATP + Pyridoxol => H+ + ADP + Pyridoxine phosphate  (cytosol)
   Genes: KN046818_1_2398 or KN046818_1_3841
   KEGG R01909; MetaNetX MNXR103362

7. Pyridoxine 5-phosphate:oxygen oxidoreductase (deaminating), EC 1.4.3.5
   O2 + Pyridoxine phosphate => H2O2 + Pyridoxal phosphate  (cytosol)
   Genes: KN046818_1_2400
   KEGG R00278; MetaNetX MNXR102438

8. ATP:pyridoxal 5'-phosphotransferase, EC 2.7.1.35
   ATP + PM => H+ + ADP + Pyridoxamine phosphate  (cytosol)
   Genes: KN046818_1_2398 or KN046818_1_3841
   KEGG R02493; MetaNetX MNXR103357

9. Pyridoxamine-5'-phosphate:oxygen oxidoreductase (deaminating), EC 1.4.3.5
   H2O + O2 + Pyridoxamine phosphate => H2O2 + NH3 + Pyridoxal phosphate  (cytosol)
   Genes: KN046818_1_2400
   KEGG R00277; MetaNetX MNXR103355

Subsystem: pyridoxal 5'-phosphate salvage I